# Cardiolipin Biosynthesis CL(a-13:0/i-19:0/i-18:0/i-24:0) (SMP0047745, PW048651)

Organism: Homo sapiens
Category: Disease

## Steps
1. NADH + Dihydroxyacetone phosphate + Hydrogen Ion => NAD + Glycerol 3-phosphate; catalysed by Glycerol-3-phosphate dehydrogenase [NAD(+)], cytoplasmic (GPD1)
2. Anteisotridecanoyl-CoA + Glycerol 3-phosphate => Coenzyme A + LPA(a-13:0/0:0); catalysed by Glycerol-3-phosphate acyltransferase 1, mitochondrial (GPAM)
3. LPA(a-13:0/0:0) + Isononadecanoyl-CoA => Coenzyme A + PA(a-13:0/i-19:0); catalysed by 1-acyl-sn-glycerol-3-phosphate acyltransferase epsilon (AGPAT5)
4. Cytidine triphosphate + PA(a-13:0/i-19:0) => CDP-DG(a-13:0/i-19:0) + Pyrophosphate; catalysed by Phosphatidate cytidylyltransferase 2 (CDS2); EC 2.7.7.41
5. CDP-DG(a-13:0/i-19:0) + Glycerol 3-phosphate => Cytidine monophosphate + PGP(a-13:0/i-19:0); catalysed by CDP-diacylglycerol--glycerol-3-phosphate 3-phosphatidyltransferase, mitochondrial (PGS1); EC 2.7.8.5
6. Water + PGP(a-13:0/i-19:0) => PG(a-13:0/i-19:0) + Phosphate; catalysed by Phosphatidylglycerophosphatase and protein-tyrosine phosphatase 1 (PTPMT1)
7. PG(a-13:0/i-19:0) + CDP-DG(i-18:0/i-24:0) => Cytidine monophosphate + CL(a-13:0/i-19:0/i-18:0/i-24:0); catalysed by Cardiolipin synthase (CRLS1)

## Linked pathways
Glycolysis via Dihydroxyacetone phosphate

## Proteins
Phosphatidate cytidylyltransferase 2 (CDS2, O95674); Cardiolipin synthase (CRLS1, Q9UJA2); CDP-diacylglycerol--glycerol-3-phosphate 3-phosphatidyltransferase, mitochondrial (PGS1, Q32NB8); Glycerol-3-phosphate acyltransferase 1, mitochondrial (GPAM, Q9HCL2); Glycerol-3-phosphate dehydrogenase [NAD(+)], cytoplasmic (GPD1, P21695); Phosphatidylglycerophosphatase and protein-tyrosine phosphatase 1 (PTPMT1, Q8WUK0); 1-acyl-sn-glycerol-3-phosphate acyltransferase epsilon (AGPAT5, Q9NUQ2)

## Metabolites
Anteisotridecanoyl-CoA; CDP-DG(a-13:0/i-19:0); CDP-DG(i-18:0/i-24:0); CL(a-13:0/i-19:0/i-18:0/i-24:0); Coenzyme A; Cytidine monophosphate; Cytidine triphosphate; Dihydroxyacetone phosphate; Glycerol 3-phosphate; Hydrogen Ion; Isononadecanoyl-CoA; LPA(a-13:0/0:0); NAD; NADH; PA(a-13:0/i-19:0); PG(a-13:0/i-19:0); PGP(a-13:0/i-19:0); Phosphate; Pyrophosphate; Water

## Summary
Cardiolipin (CL) is an important component of the inner mitochondrial membrane where it constitutes about 20% of the total lipid composition. It is essential for the optimal function of numerous enzymes that are involved in mitochondrial energy metabolism. (Wikipedia) Cardiolipin biosynthesis occurs mainly in the mitochondria, but there also exists an alternative synthesis route for CDP-diacylglycerol that takes place in the endoplasmic reticulum. This second route may supplement this pathway. All membrane-localized enzymes are coloured dark green in the image. First, dihydroxyacetone phosphate (or glycerone phosphate) from glycolysis is used by the cytosolic enzyme glycerol-3-phosphate dehydrogenase [NAD(+)] to synthesize sn-glycerol 3-phosphate. Second, the mitochondrial outer membrane enzyme glycerol-3-phosphate acyltransferase esterifies an acyl-group to the sn-1 position of sn-glycerol 3-phosphate to form 1-acyl-sn-glycerol 3-phosphate (lysophosphatidic acid or LPA). Third, the enzyme 1-acyl-sn-glycerol-3-phosphate acyltransferase converts LPA into phosphatidic acid (PA or 1,2-diacyl-sn-glycerol 3-phosphate) by esterifying an acyl-group to the sn-2 position of the glycerol backbone. PA is then transferred to the inner mitochondrial membrane to continue cardiolipin synthesis. Fourth, magnesium-dependent phosphatidate cytidylyltransferase catalyzes the conversion of PA into CDP-diacylglycerol. Fifth, CDP-diacylglycerol--glycerol-3-phosphate 3-phosphatidyltransferase synthesizes phosphatidylglycerophosphate (PGP). Sixth, phosphatidylglycerophosphatase and protein-tyrosine phosphatase dephosphorylates PGP to form phosphatidylglycerol (PG). Last, cardiolipin synthase catalyzes the synthesis of cardiolipin by transferring a phosphatidyl group from a second CDP-diacylglycerol to PG. It requires a divalent metal cation cofactor. Newly synthesized cardiolipins undergo remodeling, a process carried out by the enzyme tafazzin. A mutated tafazzin gene disrupts this post-synthetic remodeling and causes Barth syndrome (BTHS), an X-linked human disease (PMID: 16973164). BTHS patients seem to lack acyl specificity and consequently, many potential cardiolipin species can exist (PMID: 16226238).

## References
PMID 16678169, PMID 21173190, PMID 22409430, PMID 18238778, PMID 16460752, PMID 24549054, PMID 7772607, PMID 14702039, PMID 17974005